UNASSIGNED in Cricetulus griseus
Subsystem of Cricetulus griseus (cnapy-org/metabolic-pathway-maps), a genome-scale metabolic model of Cricetulus griseus. It holds 140 reactions and 11 genes.

- 2-Methyl-3-oxopropanoate + H2O + O2 => Methylmalonate + Hydrogen peroxide + H+ in the cytosol. (S)-Methylmalonate semialdehyde:oxygen oxidoreductase Valine, leucine and isoleucine degradation EC:1.2.3.1, encoded by LOC100765484 or LOC100765774.
- 2-Methyl-3-oxopropanoate + H2O + NAD+ <=> Methylmalonate + 2 H+ + NADH in the cytosol. (S)-Methylmalonate semialdehyde:NAD+ oxidoreductase Valine, leucine and isoleucine degradation EC:1.2.1.3, no gene assigned.
- 3-Ketolactose + H2O <=> 3-Keto-beta-D-galactose + D-Glucose in the extracellular space. 3-Ketolactose galactohydrolase Galactose metabolism EC:3.2.1.23, no gene assigned.
- Isomaltose + H2O <=> 2 D-Glucose in the extracellular space. Isomaltose 6-alpha-D-glucanohydrolase Starch and sucrose metabolism EC:3.2.1.10, no gene assigned.
- 3,4-Dihydroxymandelaldehyde + H2O + NAD+ <=> 34dhoxmand c + 2 H+ + NADH in the mitochondria. 3,4-Dihydroxymandelaldehyde:NAD+ oxidoreductase Tyrosine metabolism EC:1.2.1.5, encoded by LOC100757371 or Aldh2 or Aldh1b1.
- 3,4-Dihydroxymandelaldehyde + H2O + NADP+ <=> 34dhoxmand c + 2 H+ + NADPH in the mitochondria. 3,4-Dihydroxymandelaldehyde:NADP+ oxidoreductase Tyrosine metabolism EC:1.2.1.5, no gene assigned.
- 3mox4hpac c + H2O + NADP+ <=> 2 H+ + Homoval c + NADPH in the mitochondria. 3-Methoxy-4-hydroxyphenylacetaldehyde:NADP+ oxidoreductase Tyrosine metabolism EC:1.2.1.5, encoded by LOC100757371 or Aldh2 or Aldh1b1.
- 3mox4hpac c + H2O + NAD+ <=> 2 H+ + Homoval c + NADH in the mitochondria. 3-Methoxy-4-hydroxyphenylacetaldehyde:NAD+ oxidoreductase Tyrosine metabolism EC:1.2.1.5, no gene assigned.
- 3m4hpga c + H2O + NAD+ <=> 3mox4hoxm c + 2 H+ + NADH in the mitochondria. 3-Methoxy-4-hydroxyphenylglycolaldehyde:NAD+ oxidoreductase Tyrosine metabolism EC:1.2.1.5, encoded by LOC100757371 or Aldh2 or Aldh1b1.
- 3m4hpga c + H2O + NADP+ <=> 3mox4hoxm c + 2 H+ + NADPH in the mitochondria. 3-Methoxy-4-hydroxyphenylglycolaldehyde:NADP+ oxidoreductase Tyrosine metabolism EC:1.2.1.5, encoded by LOC100757371 or Aldh2 or Aldh1b1.
- Uroporphyrinogen I(8-) + 4 H+ <=> 4 CO2 + Coproporphyrinogen I in the extracellular space. Uroporphyrinogen I carboxy-lyase Porphyrin and chlorophyll metabolism EC:4.1.1.37, no gene assigned.
- Rtotal c + ATP + CoA => Rtotalcoa c + AMP + Diphosphate in the cytosol. R group phosphotase 1, no gene assigned.
- Rtotal2 c + ATP + CoA => Rtotal2coa c + AMP + Diphosphate in the cytosol. R group phosphotase 2, no gene assigned.
- Rtotal3 c + ATP + CoA => Rtotal3coa c + AMP + Diphosphate in the cytosol. R group phosphotase 3, no gene assigned.
- Acetate + ATP + H+ => Acetyl adenylate + Diphosphate in the cytosol. Acetate:CoA ligase (AMP-forming) Pyruvate metabolism EC:6.2.1.1, no gene assigned.
- Acetyl adenylate + CoA => Acetyl-CoA + AMP + H+ in the cytosol. Acetyl adenylate:CoA ligase (AMP-forming) Pyruvate metabolism EC:6.2.1.1, no gene assigned.
- Dihydroxyacetone phosphate + H2O <=> Dihydroxyacetone + Phosphate in the extracellular space. Glycerone phosphate phosphohydrolase (alkaline optimum) EC:3.1.3.1 (EC 3.1.3.2), no gene assigned.
- Glycerol + NADP+ => D-Glyceraldehyde + H+ + NADPH in the mitochondria. Glycerol:NADP+ oxidoreductase Glycerolipid metabolism EC:1.1.1.72 EC:1.1.1.2 (EC 1.1.1.21, 1.1.1.372), no gene assigned.
- D-Glyceraldehyde + H2O + NAD+ => (R)-Glycerate + 2 H+ + NADH in the mitochondria. D-Glyceraldehyde:NAD+ oxidoreductase Glycerolipid metabolism EC:1.2.1.3, no gene assigned.
- ATP + (R)-Glycerate => 3-Phospho-D-glycerate + ADP + H+ in the mitochondria. ATP:(R)-glycerate 3-phosphotransferase Glycine, serine and threonine metabolism EC:2.7.1.31, encoded by Glyctk.
- CMP-N-acetylneuraminate + H+ + NADH + O2 => (2R,4S,5R,6R)-2-[({[(2R,3S,4R,5R)-5-(4-amino-2-oxo-1,2-dihydropyrimidin-1-yl)-3,4-dihydroxyoxolan-2-yl]methoxy}phosphinato)oxy]-4-hydroxy-5-(2-hydroxyacetamido)-6-[(1R,2R)-1,2,3-trihydroxypropyl]oxane-2-carboxylate + H2O + NAD+ in the cytosol. CMP-N-acetylneuraminate,ferrocytochrome-b5:oxygen oxidoreductase (N-acetyl-hydroxylating) Aminosugars metabolism EC:1.14.18.2, no gene assigned.
- NeuNGc + CTP <=> (2R,4S,5R,6R)-2-[({[(2R,3S,4R,5R)-5-(4-amino-2-oxo-1,2-dihydropyrimidin-1-yl)-3,4-dihydroxyoxolan-2-yl]methoxy}phosphinato)oxy]-4-hydroxy-5-(2-hydroxyacetamido)-6-[(1R,2R)-1,2,3-trihydroxypropyl]oxane-2-carboxylate + Diphosphate in the cytosol. CTP:N-acylneuraminate cytidylyltransferase Aminosugars metabolism EC:2.7.7.43, no gene assigned.
- CMP-N-acetylneuraminate + H+ + NADPH + O2 => (2R,4S,5R,6R)-2-[({[(2R,3S,4R,5R)-5-(4-amino-2-oxo-1,2-dihydropyrimidin-1-yl)-3,4-dihydroxyoxolan-2-yl]methoxy}phosphinato)oxy]-4-hydroxy-5-(2-hydroxyacetamido)-6-[(1R,2R)-1,2,3-trihydroxypropyl]oxane-2-carboxylate + H2O + NADP+ in the cytosol. Cytidine monophospho-N-acetylneuraminic acid hydroxylase EC:1.14.18.2, no gene assigned.
- Citrate <=> Cis-aconitate(3-); (1Z)-prop-1-ene-1,2,3-tricarboxylat + H2O in the mitochondria. Citrate hydro-lyase Citrate cycle (TCA cycle) / Glyoxylate and dicarboxylate metabolism EC:4.2.1.4, no gene assigned.
- Isocitrate <=> Cis-aconitate(3-); (1Z)-prop-1-ene-1,2,3-tricarboxylat + H2O in the mitochondria. Isocitrate hydro-lyase Citrate cycle (TCA cycle) / Glyoxylate and dicarboxylate metabolism EC:4.2.1.3, no gene assigned.
- ATP + H+ + Propionate (n-C3:0) => Propinol adenylate + Diphosphate in the cytosol. Propanoate:CoA ligase (AMP-forming) Propanoate metabolism EC:6.2.1.1 EC:6.2.1.17, no gene assigned.
- Propinol adenylate + CoA <=> AMP + 2 H+ + Propanoyl-CoA in the cytosol. Propinol adenylate:CoA ligase (AMP-forming) Propanoate metabolism EC:6.2.1.17 EC:6.2.1.1, no gene assigned.
- ATP + H+ + Propionate (n-C3:0) => Propinol adenylate + Diphosphate in the mitochondria. Propanoate:CoA ligase (AMP-forming) Propanoate metabolism EC:6.2.1.1 EC:6.2.1.17, no gene assigned.
- Propinol adenylate + CoA <=> AMP + 2 H+ + Propanoyl-CoA in the mitochondria. Propinol adenylate:CoA ligase (AMP-forming) Propanoate metabolism EC:6.2.1.17, no gene assigned.
- Lactose-6P + H2O <=> Lactose + Phosphate in the extracellular space. Lactose 6-phosphate galactohydrolase Galactose metabolism EC:3.2.1.23, no gene assigned.
- H+ + Lipoamide + Pyruvate => S-Acetyldihydrolipoamide + CO2 in the mitochondria. Pyruvate:[dihydrolipoyllysine-residue acetyltransferase]-lipoyllysine 2-oxidoreductase (decarboxylating, acceptor-acetylating) EC:1.2.4.1, no gene assigned.
- S-Acetyldihydrolipoamide + CoA => Acetyl-CoA + Dihydrolipoamide in the mitochondria. Acetyl-CoA:enzyme N6-(dihydrolipoyl)lysine S-acetyltransferase Glycolysis / Gluconeogenesis / Alanine and aspartate metabolism / Pyruvate metabolism EC:2.3.1.12 (EC 2.3.1.168), no gene assigned.
- Dihydrolipoamide + Succinyl-CoA <=> S-Succinyldihydrolipoamide + CoA in the mitochondria. Succinyl-CoA:enzyme N6-(dihydrolipoyl)lysine S-succinyltransferase Citrate cycle (TCA cycle) EC:2.3.1.61, no gene assigned.
- 3-Carboxy-1-hydroxypropyl-ThPP + Lipoamide <=> S-Succinyldihydrolipoamide + Thiamine diphosphate in the mitochondria. 2-oxoglutarate dehydrogenase E1 component Citrate cycle (TCA cycle) EC:1.2.4.2, no gene assigned.
- 2-Oxoglutarate + H+ + Thiamine diphosphate => 3-Carboxy-1-hydroxypropyl-ThPP + CO2 in the mitochondria. 2-oxoglutarate dehydrogenase E1 component Citrate cycle (TCA cycle) EC:1.2.4.2, no gene assigned.
- 3-Methyl-2-oxobutanoate + H+ + Lipoamide => S-(2-Methylpropanoyl)-dihydrolipoamide + CO2 in the mitochondria. 3-methyl-2-oxobutanoate:[dihydrolipoyllysine-residue (2-methylpropanoyl)transferase] lipoyllysine 2-oxidoreductase (decarboxylating, acceptor-2-methylpropanoylating) EC:1.2.4.4, no gene assigned.
- 4-Methyl-2-oxopentanoate + H+ + Lipoamide => S-(3-Methylbutanoyl)-dihydrolipoamide + CO2 in the mitochondria. 4-methyl-2-oxopentanoate:[dihydrolipoyllysine-residue (2-methylpropanoyl)transferase] lipoyllysine 2-oxidoreductase (decarboxylating, acceptor-2-methylpropanoylating) EC:1.2.4.4, no gene assigned.
- S-(3-Methylbutanoyl)-dihydrolipoamide + CoA => Dihydrolipoamide + Isovaleryl-CoA in the mitochondria. 3-methylbutanoyl-CoA:enzyme N6-(dihydrolipoyl)lysine S-(3-methylbutanoyl)transferase Valine, leucine and isoleucine degradation EC:2.3.1.168, no gene assigned.
- D-Glyceraldehyde + H2O + NAD+ <=> (R)-Glycerate + 2 H+ + NADH in the cytosol. D-Glyceraldehyde dehydrogenase (EC 1.2.1.3), no gene assigned.
- ATP + (R)-Glycerate => 3-Phospho-D-glycerate + ADP + H+ in the cytosol. Glycerate kinase (EC 2.7.1.31), encoded by Glyctk.
- 3 N-Acetylneuraminate + H2O + NAD+ + O2 => 3 NeuNGc + H+ + NADH in the cytosol. N-acetylneuraminate,ferrocytochrome-b5:oxygen oxidoreductase (N-acetyl-hydroxylating) Aminosugars metabolism EC:1.14.18.2, no gene assigned.
- ATP + Sedoheptulose 7-phosphate => Sedoheptulose 1,7-bisphosphate(4-) + ADP + H+ in the cytosol. ATP:Sedoheptulose 7-phosphate 1-phosphotransferase EC:2.7.1.11, no gene assigned.
- Sedoheptulose 1,7-bisphosphate(4-) <=> Dihydroxyacetone phosphate + D-Erythrose 4-phosphate in the cytosol. Sedoheptulose 1,7-bisphosphate D-glyceraldehyde-3-phosphate-lyase Carbon fixation EC:4.1.2.13, no gene assigned.
- Sedoheptulose 7-phosphate + UTP => Sedoheptulose 1,7-bisphosphate(4-) + H+ + UDP in the cytosol. UTP:Sedoheptulose 7-phosphate 1-phosphotransferase EC:2.7.1.11, no gene assigned.
- Isocitrate + NADP+ <=> Oxalatosuccinate(3-) + H+ + NADPH in the cytosol. Isocitrate:NADP+ oxidoreductase (decarboxylating) Citrate cycle (TCA cycle) EC:1.1.1.42, no gene assigned.
- Oxalatosuccinate(3-) + H+ <=> 2-Oxoglutarate + CO2 in the cytosol. Oxalosuccinate:NADP+ oxidoreductase (decarboxylating) Citrate cycle (TCA cycle) EC:1.1.1.42, no gene assigned.
- Isocitrate + NADP+ <=> Oxalatosuccinate(3-) + H+ + NADPH in the mitochondria. Isocitrate:NADP+ oxidoreductase (decarboxylating) Citrate cycle (TCA cycle) EC:1.1.1.42, no gene assigned.
- Oxalatosuccinate(3-) + H+ <=> 2-Oxoglutarate + CO2 in the mitochondria. Oxalosuccinate:NADP+ oxidoreductase (decarboxylating) Citrate cycle (TCA cycle) EC:1.1.1.42, encoded by Idh3b or Idh1 or Idh3a or Idh3g.
- 2-Oxoglutarate + H+ + Lipoamide => S-Succinyldihydrolipoamide + CO2 in the mitochondria. 2-oxoglutarate:[dihydrolipoyllysine-residue succinyltransferase]-lipoyllysine 2-oxidoreductase (decarboxylating, acceptor-succinylating) EC:1.2.4.2, no gene assigned.
- Isocitrate + NAD+ <=> Oxalatosuccinate(3-) + H+ + NADH in the mitochondria. EC:1.1.1.42, no gene assigned.
- Isocitrate + NADP+ <=> Oxalatosuccinate(3-) + H+ + NADPH in the peroxisome/glyoxysome. Isocitrate:NADP+ oxidoreductase (decarboxylating) Citrate cycle (TCA cycle) EC:1.1.1.42, no gene assigned.
- Oxalatosuccinate(3-) + H+ <=> 2-Oxoglutarate + CO2 in the peroxisome/glyoxysome. Oxalosuccinate:NADP+ oxidoreductase (decarboxylating) Citrate cycle (TCA cycle) EC:1.1.1.42, encoded by Idh2.
- 2 Oxoadipate + H+ + Lipoamide => S-Glutaryldihydrolipoamide + CO2 in the mitochondria. 2-Oxoadipate:lipoamde 2-oxidoreductase(decarboxylating and acceptor-succinylating) Lysine degradation EC:1.2.4.2, no gene assigned.
- S-Glutaryldihydrolipoamide + CoA => Dihydrolipoamide + Glutaryl-CoA in the mitochondria. Glutaryl-CoA:dihydrolipoamide S-succinyltransferase Lysine degradation EC:2.3.1.61, no gene assigned.
- 4-Aminobutanoate + ATP + L-Histidine => Homocarnosine + AMP + H+ + Diphosphate in the cytosol. L-Histidine:4-aminobutanoate ligase (AMP-forming) Urea cycle and metabolism of amino groups EC:6.3.2.11, no gene assigned.
- H2O + NAD+ + Phenylacetaldehyde <=> 2 H+ + NADH + Phenylacetic acid in the mitochondria. Phenylacetaldehyde:NAD+ oxidoreductase Phenylalanine metabolism / Styrene degradation EC:1.2.1.5 EC:1.2.1.39, no gene assigned.
- H2O + NADP+ + Phenylacetaldehyde <=> 2 H+ + NADPH + Phenylacetic acid in the mitochondria. Aldehyde:NADP+ oxidoreductase Phenylalanine metabolism EC:1.2.1.5 (EC 1.2.1.19), no gene assigned.
- Gentisate aldehyde + H2O + NAD+ <=> 2,5-dihydroxybenzoate + 2 H+ + NADH in the cytosol. Gentisate aldehyde:NAD+ oxidoreductase Tyrosine metabolism EC:1.2.1.29 (EC 1.2.3.1), no gene assigned.
- Gentisate aldehyde + H2O + O2 => 2,5-dihydroxybenzoate + Hydrogen peroxide + H+ in the cytosol. Aldehyde oxidase Tyrosine metabolism EC:1.2.3.1 (EC 1.2.1.29), no gene assigned.
- 4-nitrophenyl phosphate(2-) + H2O <=> 4nph c + Phosphate in the extracellular space. 4-Nitrophenyl phosphate phosphohydrolase gamma-Hexachlorocyclohexane degradation EC:3.1.3.2 EC:3.1.3.41 EC:3.1.3.1, no gene assigned.
- L-Fucose => L-Fuculose in the cytosol. L-Fucose ketol-isomerase Fructose and mannose metabolism EC:5.3.1.25 (EC 5.3.1.3), no gene assigned.
- D-tagatofuranose 6-phosphate(2-) + CTP => D-tagatofuranose 1,6-bisphosphate(4-) + CDP + H+ in the cytosol. CTP:D-Tagatose 6-phosphate 1-phosphotransferase Galactose metabolism EC:2.7.1.11, no gene assigned.
- D-tagatofuranose 6-phosphate(2-) + ITP => D-tagatofuranose 1,6-bisphosphate(4-) + H+ + IDP in the cytosol. ITP:D-Tagatose 6-phosphate 1-phosphotransferase Galactose metabolism EC:2.7.1.11, no gene assigned.
- Galactosylglycerol + H2O <=> D-Galactose + Glycerol in the extracellular space. Galactosylglycerol galactohydrolase Galactose metabolism EC:3.2.1.22 EC:3.2.1.23, no gene assigned.
- GM1-pool + H2O <=> GM2-pool + D-Galactose in the extracellular space. D-Galactosyl-N-acetyl-D-galactosaminyl-(N-acetylneuraminyl)-D- galactosyl-D-glucosylceramide galactohydrolase EC:3.2.1.23, no gene assigned.
- L-3-Cyanoalanine + L-Glutamate + H+ <=> Gamma-Glutamyl-beta-cyanoalanine + H2O in the extracellular space. (5-Glutamyl)-peptide:amino-acid 5-glutamyltransferase Cyanoamino acid metabolism EC:2.3.2.2, no gene assigned.
- L-3-Cyanoalanine + L-Glutamate + H+ <=> Gamma-Glutamyl-3-aminopropiononitrile + CO2 + H2O in the extracellular space. (5-Glutamyl)-peptide:amino-acid 5-glutamyltransferase Cyanoamino acid metabolism EC:2.3.2.2, no gene assigned.
- (S)-3-Methyl-2-oxopentanoate + H+ + Lipoamide => S-(2-Methylbutanoyl)-dihydrolipoamide + CO2 in the mitochondria. (S)-3-Methyl-2-oxopentanoate:[dihydrolipoyllysine-residue (2-methylpropanoyl)transferase] lipoyllysine 2-oxidoreductase (decarboxylating, acceptor-2-methylpropanoylating) EC:1.2.4.4, no gene assigned.
- S-(2-Methylbutanoyl)-dihydrolipoamide + CoA => 2-Methylbutanoyl-CoA + Dihydrolipoamide in the mitochondria. (S)-2-methylbutanoyl-CoA:enzyme N6-(dihydrolipoyl)lysine S-(2-methylbutanoyl)transferase Valine, leucine and isoleucine degradation EC:2.3.1.168, no gene assigned.
- 2-Amino-4-hydroxy-6-(erythro-1,2,3-trihydroxypropyl)dihydropteridine triphosphate + 3 H2O <=> Dihydroneopterin + 2 H+ + 3 Phosphate in the extracellular space. 2-Amino-4-hydroxy-6-(erythro-1,2,3-trihydroxypropyl) dihydropteridine triphosphate phosphohydrolase (alkaline optimum) Folate biosynthesis EC:3.1.3.1, no gene assigned.
- H2O + Trans-Hexadec-2-enoyl-CoA => 3-hydroxyhexadecanoylcoa in the mitochondria. (S)-3-Hydroxyhexadecanoyl-CoA hydro-lyase Fatty acid elongation in mitochondria / Fatty acid metabolism EC:4.2.1.17, no gene assigned.
- Formamidopyrimidine nucleoside triphosphate + H2O <=> 2,5-Diaminopyrimidine nucleoside triphosphate + Formate + 5 H+ in the cytosol. Formamidopyrimidine nucleoside triphosphate 7,8-8,9-dihydrolase Folate biosynthesis EC:3.5.4.16, no gene assigned.
- Hydroxidodioxidosulfidosulfate(1-) + H2O => Hydrosulfide + 2 H+ + Sulfate in the cytosol. Spontaneous reaction, no gene assigned.
- 7 S-Adenosyl-L-methionine + 2 H2O => 6 Activated methyl group + 7 S-Adenosyl-L-homocysteine + CO2 + 7 H+ in the cytosol. Virtual reaction/potential definition, no gene assigned.
- Citrate <=> Acetate + Oxaloacetate in the mitochondria. Citrate oxaloacetate-lyase ((pro-3S)-CH2COO- -->acetate) Citrate cycle (TCA cycle) EC:4.1.3.6, no gene assigned.
- Cholesterol-ester-palm + H2O => Chsterol c + H+ + Hexadecanoate (n-C16:0) in the lysosome. EC:3.1.1.13, no gene assigned.
- Cholesterol-ester-ol + H2O => Chsterol c + H+ + Octadecenoate (n-C18:1) in the lysosome. EC:3.1.1.13, no gene assigned.
- Cholesterol-ester-lin + H2O => Chsterol c + H+ + Lnlc c in the lysosome. EC:3.1.1.13, no gene assigned.
- Cholesterol-ester-arach + H2O => Arachd c + Chsterol c + H+ in the lysosome. EC:3.1.1.13, no gene assigned.
- FAD [cytosol] + FADH2 [mitochondria] <=> FAD [mitochondria] + FADH2 [cytosol]. Postulated transport reaction, no gene assigned.
- ATP + H2O => ATP-energy + ADP + Phosphate in the cytosol. Virtual reaction/potential definition, no gene assigned.
- ATP + H2O => ATP-energy + ADP + Phosphate in the mitochondria. Virtual reaction/potential definition, no gene assigned.
- NADH <=> NADH-redox-potential + NAD+ in the endoplasmic reticulum. Virtual reaction/potential definition, no gene assigned.
- NADH <=> NADH-redox-potential + NAD+ in the cytosol. Virtual reaction/potential definition, no gene assigned.
- NADH <=> NADH-redox-potential + NAD+ in the mitochondria. Virtual reaction/potential definition, no gene assigned.
- NADH <=> NADH-redox-potential + NAD+ in the peroxisome/glyoxysome. Virtual reaction/potential definition, no gene assigned.
- NADPH <=> NADPH-redox-potential + NADP+ in the endoplasmic reticulum. Virtual reaction/potential definition, no gene assigned.
- NADPH <=> NADPH-redox-potential + NADP+ in the cytosol. Virtual reaction/potential definition, no gene assigned.
- NADPH <=> NADPH-redox-potential + NADP+ in the mitochondria. Virtual reaction/potential definition, no gene assigned.
- NADPH <=> NADPH-redox-potential + NADP+ in the peroxisome/glyoxysome. Virtual reaction/potential definition, no gene assigned.
- FADH2 <=> FADH-redox-potential + FAD in the cytosol. Virtual reaction/potential definition, no gene assigned.
- 3'-Phosphoadenylyl sulfate <=> Activated-sulphur + Adenosine 3',5'-bisphosphate in the cytosol. Virtual reaction/potential definition, no gene assigned.
- Formaldehyde + Reduced glutathione <=> S-(hydroxymethyl)glutathione(1-) in the cytosol. S-(hydroxymethyl)glutathione synthase Methane metabolism EC:4.4.1.22, no gene assigned.
- S-(hydroxymethyl)glutathione(1-) + NAD+ <=> S-Formylglutathione + H+ + NADH in the cytosol. S-(hydroxymethyl)glutathione dehydrogenase Methane metabolism EC:1.1.1.284, no gene assigned.
- Dxtrn c => Glycogenin-G7G1 in the cytosol. Amylo-1,6-glucosidase, 4-alpha-glucanotransferase EC:2.4.1.25, no gene assigned.
- Glycogenin-G7G1 + H2O => D-Glucose + Glygn3 c in the cytosol. Amylo-1,6-glucosidase, 4-alpha-glucanotransferase EC:3.2.1.33, no gene assigned.
- 4 H+ + Lnlncgcoa c + 2 Malonyl-CoA + 2 NADPH + 2 O2 => 4 CO2 + 2 CoA + Dlnlcgcoa c + 2 H2O + 2 NADP+ in the endoplasmic reticulum. EC:2.3.1.86, no gene assigned.
- 3 Crvnc c + 5 H+ + 5 Superoxide anion <=> 3 11-peroxy-docosahexaenoate + 4 H2O in the cytosol. RE2848, no gene assigned.
- 3 Crvnc c + 5 H+ + 5 Superoxide anion <=> 3 7-peroxy-docosahexaenoate + 4 H2O in the cytosol. RE2849, no gene assigned.
- 3 Crvnc c + 5 H+ + 5 Superoxide anion <=> 3 14-peroxy-docosahexaenoate + 4 H2O in the cytosol. RE2850, no gene assigned.
- 3 Crvnc c + 5 H+ + 5 Superoxide anion <=> 3 17-peroxy-docosahexaenoate + 4 H2O in the cytosol. RE2851, no gene assigned.
- 3 Crvnc c + 5 H+ + 5 Superoxide anion <=> 3 16-peroxy-docosahexaenoate + 4 H2O in the cytosol. RE2853, no gene assigned.
- 3 Crvnc c + 5 H+ + 5 Superoxide anion <=> 3 8-peroxy-docosahexaenoate + 4 H2O in the cytosol. RE2854, no gene assigned.
- 5 Crvnc c + 7 O2 => 4 11-peroxy-docosahexaenoate + 4-hydroperoxy-H4-neuroprostane + 2 H2O in the cytosol. RE2856, no gene assigned.
- 4-hydroperoxy-H4-neuroprostane + 2 H+ <=> 4-hydroxy-D4-neuroprostane + H2O in the cytosol. RE2864, no gene assigned.
- 4-hydroperoxy-H4-neuroprostane + 2 H+ <=> 4-hydroxy-E4-neuroprostane + H2O in the cytosol. RE2865, no gene assigned.
- 5 Crvnc c + 7 O2 => 4 11-peroxy-docosahexaenoate + 7-hydroperoxy-H4-neuroprostane + 2 H2O in the cytosol. RE2857, no gene assigned.
- 7-hydroperoxy-H4-neuroprostane + L-Ascorbate <=> 7-hydroxy-E4-neuroprostane + Dhdascb c + H2O in the cytosol. RE2866, no gene assigned.
- 7-hydroperoxy-H4-neuroprostane + L-Ascorbate <=> 7-hydroxy-D4-neuroprostane + Dhdascb c + H2O in the cytosol. RE2867, no gene assigned.
- 11-hydroperoxy-H4-neuroprostane + L-Ascorbate <=> 11-hydroxy-E4-neuroprostane + Dhdascb c + H2O in the cytosol. RE2868, no gene assigned.
- 11-hydroperoxy-H4-neuroprostane + L-Ascorbate <=> 11-hydroxy-D4-neuroprostane + Dhdascb c + H2O in the cytosol. RE2869, no gene assigned.
- 10-hydroperoxy-H4-neuroprostane + L-Ascorbate <=> 10-hydroxy-E4-neuroprostane + Dhdascb c + H2O in the cytosol. RE2870, no gene assigned.
- 10-hydroperoxy-H4-neuroprostane + L-Ascorbate <=> 10-hydroxy-D4-neuroprostane + Dhdascb c + H2O in the cytosol. RE2871, no gene assigned.
- 14-hydroperoxy-H4-neuroprostane + L-Ascorbate <=> 14-hydroxy-E4-neuroprostane + Dhdascb c + H2O in the cytosol. RE2872, no gene assigned.
- 14-hydroperoxy-H4-neuroprostane + L-Ascorbate <=> 14-hydroxy-D4-neuroprostane + Dhdascb c + H2O in the cytosol. RE2873, no gene assigned.
- 13-hydroperoxy-H4-neuroprostane + L-Ascorbate <=> 13-hydroxy-E4-neuroprostane + Dhdascb c + H2O in the cytosol. RE2874, no gene assigned.
- 20-hydroperoxy-H4-neuroprostane + L-Ascorbate <=> 20-hydroxy-D4-neuroprostane + Dhdascb c + H2O in the cytosol. RE2878, no gene assigned.
- 20-hydroperoxy-H4-neuroprostane + L-Ascorbate <=> 20-hydroxy-E4-neuroprostane + Dhdascb c + H2O in the cytosol. RE2880, no gene assigned.
- 5 Crvnc c + 7 O2 => 4 14-peroxy-docosahexaenoate + 10-hydroperoxy-H4-neuroprostane + 2 H2O in the cytosol. RE2858, no gene assigned.
- 5 Crvnc c + 7 O2 => 4 7-peroxy-docosahexaenoate + 11-hydroperoxy-H4-neuroprostane + 2 H2O in the cytosol. RE2859, no gene assigned.
- 5 Crvnc c + 7 O2 => 4 17-peroxy-docosahexaenoate + 13-hydroperoxy-H4-neuroprostane + 2 H2O in the cytosol. RE2861, no gene assigned.
- 13-hydroperoxy-H4-neuroprostane + 2 H+ <=> 13-hydroxy-D4-neuroprostane + H2O in the cytosol. RE2875, no gene assigned.
- 5 Crvnc c + 7 O2 => 4 16-peroxy-docosahexaenoate + 20-hydroperoxy-H4-neuroprostane + 2 H2O in the cytosol. RE2862, no gene assigned.
- 5 Crvnc c + 7 O2 => 4 14-peroxy-docosahexaenoate + 17-hydroperoxy-H4-neuroprostane + 2 H2O in the cytosol. RE2863, no gene assigned.
- 17-hydroperoxy-H4-neuroprostane + 2 H+ <=> 17-hydroxy-E4-neuroprostane + H2O in the cytosol. RE2876, no gene assigned.
- 17-hydroperoxy-H4-neuroprostane + 2 H+ <=> 17-hydroxy-D4-neuroprostane + H2O in the cytosol. RE2877, no gene assigned.
- Chsterol c + Palmitoyl-CoA (n-C16:0CoA) => Cholesterol-ester-palm + CoA in the endoplasmic reticulum. EC:2.3.1.26, no gene assigned.
- Cholesterol-ester-palm + H2O => Chsterol c + H+ + Hexadecanoate (n-C16:0) in the endoplasmic reticulum. EC:3.1.1.13, no gene assigned.
- Chsterol c + Trans-Hexadec-2-enoyl-CoA => Cholesterol-ester-palmn + CoA in the endoplasmic reticulum. EC:2.3.1.26, no gene assigned.
- Cholesterol-ester-palmn + H2O => Chsterol c + H+ + Hexadecenoate (n-C16:1) in the endoplasmic reticulum. EC:3.1.1.13, no gene assigned.
- Chsterol c + Octadecenoyl-CoA (n-C18:1CoA) => Cholesterol-ester-ol + CoA in the endoplasmic reticulum. EC:2.3.1.26, no gene assigned.
- Cholesterol-ester-ol + H2O => Chsterol c + H+ + Octadecenoate (n-C18:1) in the endoplasmic reticulum. EC:3.1.1.13, no gene assigned.
- Chsterol c + Lnlccoa c => Cholesterol-ester-lin + CoA in the endoplasmic reticulum. EC:2.3.1.26, no gene assigned.
- Cholesterol-ester-lin + H2O => Chsterol c + H+ + Lnlc c in the endoplasmic reticulum. EC:3.1.1.13, no gene assigned.
- Chsterol c + Lnlncgcoa c => Cholesterol-ester-ala + CoA in the endoplasmic reticulum. EC:2.3.1.26, no gene assigned.
- Cholesterol-ester-ala + H2O => Chsterol c + H+ + Lnlnca c in the endoplasmic reticulum. EC:3.1.1.13, no gene assigned.
- Chsterol c + Lnlncgcoa c => Cholesterol-ester-gla + CoA in the endoplasmic reticulum. EC:2.3.1.26, no gene assigned.
- Cholesterol-ester-gla + H2O => Chsterol c + H+ + Lnlncg c in the endoplasmic reticulum. EC:3.1.1.13, no gene assigned.
- Arachdcoa c + Chsterol c => Cholesterol-ester-arach + CoA in the endoplasmic reticulum. EC:2.3.1.26, no gene assigned.
- Cholesterol-ester-arach + H2O => Arachd c + Chsterol c + H+ in the endoplasmic reticulum. EC:3.1.1.13, no gene assigned.